Mitochondrial transporters - characterised in Homo sapiens
Subsystem of S1SBMLmodel (Benjamin-Reyes-S/MitoCore-curation-workflow), a genome-scale metabolic model of Homo sapiens. It holds 30 reactions and 16 genes.

1. SUCCt2m Dicarboxylate carrier (DIC) - antiport succinate for phosphate (SUCCt2m)
   Orthophosphate [mitochondrion] + Succinate [cytosol] <=> Orthophosphate [cytosol] + Succinate [mitochondrion]
   Genes: SLC25A10

2. r0830 Dicarboxylate carrier (DIC) - antiport succinate for sulfite (r0830)
   Sulfite [mitochondrion] + Succinate [cytosol] <=> Sulfite [cytosol] + Succinate [mitochondrion]
   Genes: SLC25A10

3. MALSO3tm Dicarboxylate carrier (DIC) - antiport malate for sulfite (MALSO3tm)
   Sulfite [mitochondrion] + (S)-Malate [cytosol] <=> Sulfite [cytosol] + (S)-Malate [mitochondrion]
   Genes: SLC25A10

4. MALtm Dicarboxylate carrier (DIC) - antiport malate for phosphate (MALtm)
   Orthophosphate [mitochondrion] + (S)-Malate [cytosol] <=> Orthophosphate [cytosol] + (S)-Malate [mitochondrion]
   Genes: SLC25A10

5. MALTSULtm Dicarboxylate carrier (DIC) - antiport malate for thiosulfate (MALTSULtm)
   (S)-Malate [cytosol] + Thiosulfate [mitochondrion] <=> (S)-Malate [mitochondrion] + Thiosulfate [cytosol]
   Genes: SLC25A10

6. MALSO4tm Dicarboxylate carrier (DIC) - antiport malate for sulfate (MALSO4tm)
   (S)-Malate [cytosol] + Sulfate [mitochondrion] <=> (S)-Malate [mitochondrion] + Sulfate [cytosol]
   Genes: SLC25A10

7. SUCCt3m MitoCore Dicarboxylate carrier (DIC) - antiport succinate for malate (SUCCt3m_MitoCore)
   Succinate [cytosol] + (S)-Malate [mitochondrion] <=> Succinate [mitochondrion] + (S)-Malate [cytosol]
   Genes: SLC25A10

8. CITtamB Citrate Carrier (CIC) - Citrate for Malate (CITtamB)
   Citrate [mitochondrion] + (S)-Malate [cytosol] + H [cytosol] + Proton Motive Force [cytosol] => Citrate [cytosol] + (S)-Malate [mitochondrion] + H [mitochondrion] + Proton Motive Force [mitochondrion]
   Genes: SLC25A1

9. PIt2mB MitoCore Phosphate carrier (PIC) - Symport phosphate and H+ together (PIt2mB_MitoCore)
   H [cytosol] + 0.18 Proton Motive Force [cytosol] + Orthophosphate [cytosol] <=> H [mitochondrion] + 0.18 Proton Motive Force [mitochondrion] + Orthophosphate [mitochondrion]
   Genes: SLC25A3

10. ATPtmB MitoCore ADP/ATP carrier - antiport ATP for ADP (ATPtmB_MitoCore)
   ATP [mitochondrion] + ADP [cytosol] + 0.82 Proton Motive Force [cytosol] <=> ATP [cytosol] + ADP [mitochondrion] + 0.82 Proton Motive Force [mitochondrion]
   Genes: SLC25A4 or SLC25A5 or ENSG00000169100

11. COAtmB MitoCore CoA carrier (CoAPC) - antiport CoA for AMP (COAtmB_MitoCore)
   CoA [cytosol] + AMP [mitochondrion] + 1.64 Proton Motive Force [mitochondrion] => CoA [mitochondrion] + AMP [cytosol] + 1.64 Proton Motive Force [cytosol]
   Genes: SLC25A42 Closed in the default model.

12. r0913 Citrate Carrier (CIC) - Isocitrate for Malate (r0913)
   Isocitrate [mitochondrion] + (S)-Malate [cytosol] + H [cytosol] + Proton Motive Force [cytosol] => Isocitrate [cytosol] + (S)-Malate [mitochondrion] + H [mitochondrion] + Proton Motive Force [mitochondrion]
   Genes: SLC25A1

13. COAtmC MitoCore CoA carrier (CoAPC) - antiport CoA for ADP (COAtmC_MitoCore)
   CoA [cytosol] + ADP [mitochondrion] + 0.82 Proton Motive Force [mitochondrion] => CoA [mitochondrion] + ADP [cytosol] + 0.82 Proton Motive Force [cytosol]
   Genes: SLC25A42 Closed in the default model.

14. CITtbm Citrate Carrier (CIC) - Citrate for PEP (CITtbm)
   Phosphoenolpyruvate [mitochondrion] + Citrate [cytosol] + H [cytosol] + Proton Motive Force [cytosol] => Phosphoenolpyruvate [cytosol] + Citrate [mitochondrion] + H [mitochondrion] + Proton Motive Force [mitochondrion]
   Genes: SLC25A1

15. ORNt4mB MitoCore Ornithine carrier (ORC1) - antiport ornithine for citrulline (ORNt4mB_MitoCore)
   L-Ornithine [cytosol] + L-Citrulline [mitochondrion] + 0.82 Proton Motive Force [cytosol] <=> L-Ornithine [mitochondrion] + L-Citrulline [cytosol] + 0.82 Proton Motive Force [mitochondrion]
   Genes: SLC25A15

16. r2398B MitoCore Ornithine carrier (ORC1) - antiport lysine for citrulline (r2398B_MitoCore)
   L-Lysine [cytosol] + L-Citrulline [mitochondrion] + 0.82 Proton Motive Force [cytosol] <=> L-Lysine [mitochondrion] + L-Citrulline [cytosol] + 0.82 Proton Motive Force [mitochondrion]
   Genes: SLC25A15

17. r2402B MitoCore Ornithine carrier (ORC1) - arginine for citrulline (r2402B_MitoCore)
   L-Arginine [cytosol] + L-Citrulline [mitochondrion] + 0.82 Proton Motive Force [cytosol] <=> L-Arginine [mitochondrion] + L-Citrulline [cytosol] + 0.82 Proton Motive Force [mitochondrion]
   Genes: SLC25A15

18. LYStmB MitoCore Basic amino acid carrier (hBAC) - lysine (LYStmB_MitoCore)
   L-Lysine [cytosol] + 0.82 Proton Motive Force [cytosol] <=> L-Lysine [mitochondrion] + 0.82 Proton Motive Force [mitochondrion]
   Genes: SLC25A29

19. ORNt3mB MitoCore Basic amino acid carrier (hBAC) - ornithine (ORNt3mB_MitoCore)
   L-Ornithine [mitochondrion] + 0.82 Proton Motive Force [mitochondrion] <=> L-Ornithine [cytosol] + 0.82 Proton Motive Force [cytosol]
   Genes: SLC25A29

20. r0917 Citrate Carrier (CIC) - Citrate for Isocitrate (r0917)
   Citrate [cytosol] + Isocitrate [mitochondrion] + H [cytosol] + Proton Motive Force [cytosol] => Citrate [mitochondrion] + Isocitrate [cytosol] + H [mitochondrion] + Proton Motive Force [mitochondrion]
   Genes: SLC25A1

21. ARGtmB MitoCore Basic amino acid carrier (hBAC) - arginine (ARGtmB_MitoCore)
   L-Arginine [cytosol] + 0.82 Proton Motive Force [cytosol] <=> L-Arginine [mitochondrion] + 0.82 Proton Motive Force [mitochondrion]
   Genes: SLC25A29

22. ACACt2mB MitoCore Pyruvate Carrier - Acetoacetate transport via proton symport (ACACt2mB_MitoCore)
   H [cytosol] + Acetoacetate [cytosol] + 0.18 Proton Motive Force [mitochondrion] <=> H [mitochondrion] + Acetoacetate [mitochondrion] + 0.18 Proton Motive Force [cytosol]
   Genes: MPC1 and MPC2

23. r0917b MitoCore Citrate Carrier (CIC) - Citrate for Isocitrate (r0917b_MitoCore)
   Citrate [mitochondrion] + Isocitrate [cytosol] + H [cytosol] + Proton Motive Force [cytosol] => Citrate [cytosol] + Isocitrate [mitochondrion] + H [mitochondrion] + Proton Motive Force [mitochondrion]
   Genes: SLC25A1

24. FE2tm MitoFerrin carrier (FE2tm)
   1.64 Proton Motive Force [cytosol] + Fe2 [cytosol] <=> 1.64 Proton Motive Force [mitochondrion] + Fe2 [mitochondrion]
   Genes: SLC25A37 or SLC25A28

25. HtmB MitoCore UCP uncoupling protein - Proton Cyto to Proton Mito (HtmB_MitoCore)
   H [cytosol] + Proton Motive Force [cytosol] => H [mitochondrion] + Proton Motive Force [mitochondrion]
   Genes: UCP2 or UCP3

26. GLUt2mB MitoCore Glutamate Carrier (GC2) - Symport L-glutamate with proton together (GLUt2mB_MitoCore)
   H [cytosol] + 0.18 Proton Motive Force [cytosol] + L-Glutamate [cytosol] => H [mitochondrion] + 0.18 Proton Motive Force [mitochondrion] + L-Glutamate [mitochondrion]
   Genes: SLC25A18

27. PYRt2m Pyruvate Carrier - pyruvate transport via proton symport (PYRt2m)
   H [cytosol] + 0.18 Proton Motive Force [cytosol] + Pyruvate [cytosol] => H [mitochondrion] + Pyruvate [mitochondrion] + 0.18 Proton Motive Force [mitochondrion]
   Genes: MPC1 and MPC2

28. r0830B MitoCore Dicarboxylate carrier (DIC) - antiport succinate for thiosulfate (r0830B_MitoCore)
   Succinate [cytosol] + Thiosulfate [mitochondrion] <=> Succinate [mitochondrion] + Thiosulfate [cytosol]
   Genes: SLC25A10

29. r0829 Dicarboxylate carrier (DIC) - antiport succinate for sulfate (r0829)
   Sulfate [mitochondrion] + Succinate [cytosol] <=> Sulfate [cytosol] + Succinate [mitochondrion]
   Genes: SLC25A10

30. r1427 Basic amino acid carrier (hBAC) - L-histidine (r1427)
   L-Histidine [cytosol] <=> L-Histidine [mitochondrion]
   Genes: SLC25A29